Ether lipid metabolism in Francisella philomiragia
Subsystem of 28110.68 (emmamglass/ProbioticsAndWomensHealth), a genome-scale metabolic model of Francisella philomiragia. It holds 4 reactions and 3 genes.
The model file names no subsystems; reactions are grouped by the subsystem or pathway that their identifiers have in BiGG, VMH, KEGG or MetaCyc, so a group may be only a fragment of its pathway.
Gene identifiers with a prefix, such as mej:Q7A_425, appear to be sequence matches in KEGG and can belong to other species.

1. R07385, EC 3.1.4.4
   Plasmenylethanolamine + H2O <=> Aminoethanol + 2-Acyl-1-(1-alkenyl)-sn-glycero-3-phosphate + H+  (cytosol)
   Genes: mej:Q7A_425

2. 1-Alkyl-2-acyl-sn-glycero-3-phosphate phosphohydrolase, EC 3.1.3.4
   2-Acyl-1-alkyl-sn-glycero-3-phosphate + H2O <=> 1-Alkyl-2-acylglycerol + Phosphate  (cytosol)
   Genes: ftl:FTL_1728

3. Plasmanylcholine 2-acylhydrolase, EC 3.1.1.4
   1-Radyl-2-acyl-sn-glycero-3-phosphocholine + H2O <=> 1-Alkyl-sn-glycero-3-phosphocholine + Carboxylic acid + H+  (cytosol)
   Genes: zal:AZF00_06960

4. Plasmenylethanolamine 2-acylhydrolase, EC 3.1.1.4
   H2O + Plasmenylethanolamine <=> 1-Alkenylglycerophosphoethanolamine + Carboxylic acid + H+  (cytosol)
   Genes: zal:AZF00_06960

Genes: mej:Q7A_425, ftl:FTL_1728, zal:AZF00_06960